ABC transporters - Mycobacterium tuberculosis BT1
KEGG pathway mtut02010
Organism: Mycobacterium tuberculosis BT1 (Prokaryotes > Bacteria > Actinomycetota > Mycobacterium)
Derived from the reference map by orthology, which does not show that the pathway is active here.
Class: Environmental Information Processing > Membrane transport

The ATP-binding cassette (ABC) transporters form one of the largest known protein families, and are widespread in bacteria, archaea, and eukaryotes. They couple ATP hydrolysis to active transport of a wide variety of substrates such as ions, sugars, lipids, sterols, peptides, proteins, and drugs. The structure of a prokaryotic ABC transporter usually consists of three components; typically two integral membrane proteins each having six transmembrane segments, two peripheral proteins that bind and hydrolyze ATP, and a periplasmic (or lipoprotein) substrate-binding protein. Many of the genes for the three components form operons as in fact observed in many bacterial and archaeal genomes. On the other hand, in a typical eukaryotic ABC transporter, the membrane spanning protein and the ATP-binding protein are fused, forming a multi-domain protein with the membrane-spanning domain (MSD) and the nucleotide-binding domain (NBD).

Interactions and regulation (reference wiring, genes placed by orthology):
* Sulfate/Thiosulfate is linked to the complex of cysA1 + cysW + cysT (relation type not given).
* Orthophosphate is linked to the complex of phoT/pstB + pstA1/pstA2 + pstC2/pstC1 + pstS3/pstS2/pstS1 (relation type not given).
* Lipopolysaccharide is linked to the complex of rfbE + rfbD (relation type not given).
* Molybdate is linked to the complex of modC + modB + modA (relation type not given).
* Ciprofloxacin/Norfloxacin/Moxifloxacin is linked to the complex of HKBT1_2831 [fluoroquinolone transport system ATP-binding protein] + HKBT1_2830 [fluoroquinolone transport system permease protein] + HKBT1_2829 [fluoroquinolone transport system permease protein] (relation type not given).
* Maltose/Maltodextrin is linked to sugC/HKBT1_2153 [msmX] (relation type not given).
* Betaine/Choline/L-Proline is linked to the complex of proV + proZ/proW + proX (relation type not given).
* Galactose oligosaccharide/Cyclomaltodextrin/Maltodextrin is linked to sugC/HKBT1_2153 [msmX] (relation type not given).
* Melibiose/Raffinose/Isomaltotriose is linked to sugC/HKBT1_2153 [msmX] (relation type not given).
* Mannitol/D-Sorbitol is linked to sugC/HKBT1_2153 [msmX] (relation type not given).
* Sucrose/Maltose/alpha,alpha-Trehalose is linked to sugC/HKBT1_2153 [msmX] (relation type not given).
* Oligopeptide is linked to the complex of dppD + dppC + dppB + dppA (relation type not given).
* alpha,alpha-Trehalose/Maltose is linked to the complex of sugB + sugA + lpqY (relation type not given).
* Glutathione is linked to the complex of oppD + oppC + oppB + oppA (relation type not given).
* Cellobiose is linked to sugC/HKBT1_2153 [msmX] (relation type not given).
* alpha-1,5-L-Arabinobiose/alpha-1,5-L-Arabinotriose/alpha-1,5-L-Arabinotetraose is linked to sugC/HKBT1_2153 [msmX] (relation type not given).
* Chitobiose is linked to sugC/HKBT1_2153 [msmX] (relation type not given).
* Phospholipid is linked to the complex of mkl + yrbE3A group (yrbE3A, yrbE3B, yrbE4B, yrbE4A, HKBT1_0182 [mlaE], HKBT1_0183 [mlaE], HKBT1_0613 [mlaE], HKBT1_0614 [mlaE]) + mce1A group (mce1A, mce1B, mcelC, mcelD, lprK, mce1F, mce2A, mce2B, mce2C, mce2D, mce2E, mce2F, mce3A, mce3B, mce3CD, lprM, mce3F, mce4F, lprN, mce4D, mce4C, mce4B, mce4A) (relation type not given).
* D-Glucose/D-Mannose is linked to sugC/HKBT1_2153 [msmX] (relation type not given).
* Biotin is linked to HKBT1_2451 [ecfT] (relation type not given).
* sn-Glycerol 3-phosphate is linked to the complex of ugpC + ugpE + ugpA + ugpB (relation type not given).

Genes:
* subI (HKBT1_2532): sulfate ABC transporter substrate-binding protein [K23163]
* cysT (HKBT1_2531): sulfate ABC transporter permease protein CysT [K02046]
* cysW (HKBT1_2530): sulfate ABC transporter permease protein CysW [K02047]
* cysA1 (HKBT1_2529): sulfate ABC transporter ATP-binding protein CysA1 [K02045; EC 7.3.2.3]
* modA (HKBT1_1946): molybdate ABC transporter substrate-binding protein [K02020]
* modB (HKBT1_1947): molybdate ABC transporter permease protein [K02018]
* modC (HKBT1_1948): molybdate ABC transporter ATP-binding protein [K02017; EC 7.3.2.5]
* proX (HKBT1_3968): amino acid ABC transporter substrate-binding protein [K05845]
* proZ (HKBT1_3965): amino acid ABC transporter permease protein [K05846]
* proW (HKBT1_3966): amino acid ABC transporter permease protein [K05846]
* proV (HKBT1_3967): amino acid ABC transporter ATP-binding protein [K05847; EC 7.6.2.9]
* sugC (HKBT1_1316): sugar ABC transporter ATP-binding protein SugC [K10112; EC 7.5.2.-]
* HKBT1_2153: sugar ABC transporter ATP-binding protein [K10112; EC 7.5.2.-]
* lpqY (HKBT1_1313): sugar ABC transporter substrate-binding protein [K10236]
* sugA (HKBT1_1314): sugar ABC transporter permease protein SugA [K10237]
* sugB (HKBT1_1315): sugar ABC transporter permease protein SugB [K10238]
* mce1A (HKBT1_0184): MCE-family protein Mce1A [K02067]
* mce1B (HKBT1_0185): MCE-family protein Mce1B [K02067]
* mcelC (HKBT1_0186): MCE-family protein Mce1C [K02067]
* mcelD (HKBT1_0187): MCE-family protein mce1D [K02067]
* lprK (HKBT1_0188): mce family lipoprotein LprK [K02067]
* mce1F (HKBT1_0189): MCE-family protein Mce1F [K02067]
* mce2A (HKBT1_0615): MCE-family protein Mce2A [K02067]
* mce2B (HKBT1_0616): mce-family protein Mce2B [K02067]
* mce2C (HKBT1_0617): MCE-family protein Mce2C [K02067]
* mce2D (HKBT1_0618): MCE-family protein Mce2D [K02067]
* mce2E (HKBT1_0619): MCE-family lipoprotein Mce2E [K02067]
* mce2F (HKBT1_0620): MCE-family protein Mce2F [K02067]
* mce3A (HKBT1_2061): MCE-family protein Mce3A [K02067]
* mce3B (HKBT1_2062): MCE-family protein Mce3B [K02067]
* mce3CD (HKBT1_2063): MCE-family protein Mce3D [K02067]
* lprM (HKBT1_2064): MCE family lipoprotein LprM [K02067]
* mce3F (HKBT1_2065): MCE-family protein Mce3F [K02067]
* mce4F (HKBT1_3696): MCE-family protein Mce4F [K02067]
* lprN (HKBT1_3697): MCE family lipoprotein LprN [K02067]
* mce4D (HKBT1_3698): MCE-family protein Mce4D [K02067]
* mce4C (HKBT1_3699): MCE-family protein Mce4C [K02067]
* mce4B (HKBT1_3700): MCE-family protein Mce4B [K02067]
* mce4A (HKBT1_3701): MCE-family protein Mce4A [K02067]
* HKBT1_0182: hypothetical protein [K02066]
* HKBT1_0183: hypothetical protein [K02066]
* HKBT1_0613: hypothetical protein [K02066]
* HKBT1_0614: hypothetical protein [K02066]
* yrbE3A (HKBT1_2059): integral membrane protein YrbE3A [K02066]
* yrbE3B (HKBT1_2060): integral membrane protein YrbE3b [K02066]
* yrbE4B (HKBT1_3702): integral membrane protein YrbE4b [K02066]
* yrbE4A (HKBT1_3703): integral membrane protein YrbE4a [K02066]
* mkl (HKBT1_0687): putative ribonucleotide-transport ATP-binding protein ABC transporter [K02065]
* ugpB (HKBT1_2976): sn-glycerol-3-phosphate ABC transporter substrate-binding protein UspB [K05813]
* ugpA (HKBT1_2978): sn-glycerol-3-phosphate ABC transporter permease protein UgpA [K05814]
* ugpE (HKBT1_2977): sn-glycerol-3-phosphate ABC transporter permease protein UgpE [K05815]
* ugpC (HKBT1_2975): sn-glycerol-3-phosphate transport ATP-binding protein ABC transporter [K05816; EC 7.6.2.10]
* pstS3 (HKBT1_0976): periplasmic phosphate-binding lipoprotein [K02040]
* pstS2 (HKBT1_0980): periplasmic phosphate-binding lipoprotein [K02040]
* pstS1 (HKBT1_0982): periplasmic phosphate-binding lipoprotein [K02040]
* pstC2 (HKBT1_0977): phosphate-transport membrane ABC transporter [K02037]
* pstC1 (HKBT1_0983): phosphate-transport membrane ABC transporter [K02037]
* pstA1 (HKBT1_0978): phosphate-transport system integral membrane ABC transporter [K02038]
* pstA2 (HKBT1_0984): phosphate-transport membrane ABC transporter [K02038]
* phoT (HKBT1_0862): phosphate-transport ATP-binding protein ABC transporter [K02036; EC 7.3.2.1]
* pstB (HKBT1_0981): phosphate-transport ATP-binding protein ABC transporter [K02036; EC 7.3.2.1]
* dppA (HKBT1_3869): peptide ABC transporter permease protein [K15580]
* dppB (HKBT1_3868): peptide ABC transporter permease protein [K15581]
* dppC (HKBT1_3867): putative dipeptide-transport integral membrane protein ABC transporter [K15582]
* dppD (HKBT1_3866): peptide ABC transporter ATP-binding protein [K10823, K15583]
* oppA (HKBT1_1359): peptide ABC transporter substrate-binding protein [K13889]
* oppB (HKBT1_1362): peptide ABC transporter permease protein [K13890]
* oppC (HKBT1_1361): peptide ABC transporter permease protein [K13891]
* oppD (HKBT1_1360): peptide ABC transporter ATP-binding protein [K13892]
* HKBT1_2451: hypothetical protein [K16785]
* rfbD (HKBT1_3994): O-antigen/lipopolysaccharide ABC transporter permease protein RfbD [K09690]
* rfbE (HKBT1_3992): O-antigen/lipopolysaccharide ABC transporter ATP-binding protein RfbE [K09691; EC 7.5.2.14]
* HKBT1_2829: antibiotic ABC transporter permease protein [K16905]
* HKBT1_2830: antibiotic ABC transporter permease protein [K16906]
* HKBT1_2831: antibiotic ABC transporter ATP-binding protein [K16907; EC 7.6.2.-]
* ftsX (HKBT1_3258): cell division protein FtsX [K09811]
* ftsE (HKBT1_3259): cell division ATP-binding protein [K09812]
* HKBT1_1432: drugs ABC transporter ATP-binding protein [K14698; EC 7.-.-.-]
* HKBT1_1433: drugs ABC transporter ATP-binding protein [K14699; EC 7.-.-.-]
* HKBT1_0210: drugs-transport transmembrane ATP-binding protein ABC transporter [K18894]
* HKBT1_1352: drugs ABC transporter ATP-binding protein [K18887]
* cydC (HKBT1_1709): component linked with the assembly of cytochrome' ABC transporter ATP-binding protein CydC [K16012]
* cydD (HKBT1_1710): component linked with the assembly of cytochrome' ABC transporter ATP-binding protein CydD [K16013]
* HKBT1_1908: ABC transporter ATP-binding protein [K02471]
